Gut microbiome atlas model msp_0343: Citrate cycle (TCA cycle)
Organism: [Clostridium] sp. CAG:413 (metagenomic species pangenome msp_0343)
8 reactions.
The model file names no subsystems; reactions are grouped by the subsystem or pathway that their identifiers have in BiGG, VMH, KEGG or MetaCyc, so a group may be only a fragment of its pathway.

1. Pyruvate:carbon-dioxide ligase (ADP-forming) (rxn00250), EC 6.4.1.1
   ATP + Pyruvate + H2CO3 <=> ADP + Phosphate + Oxaloacetate + H+  (cytosol)

2. Citrate oxaloacetate-lyase ((pro-3S)-CH2COO- -> acetyl-CoA) (rxn00256), EC 2.3.3.1, 2.3.3.3, 4.1.3.7
   H2O + Acetyl-CoA + Oxaloacetate => CoA + H+ + Citrate  (cytosol)

3. citrate hydro-lyase (rxn00974), EC 4.2.1.3, 4.2.1.4
   Citrate <=> H2O + cis-Aconitate  (cytosol)

4. isocitrate hydro-lyase (rxn01388), EC 4.2.1.3
   Isocitrate <=> H2O + cis-Aconitate  (cytosol)

5. Isocitrate:NAD+ oxidoreductase (decarboxylating) (rxn00505), EC 1.1.1.41, 1.1.1.286
   NAD + Isocitrate => NADH + CO2 + 2-Oxoglutarate  (cytosol)

6. 2-oxoglutarate:ferredoxin oxidoreductase (decarboxylating) (rxn14048), EC 1.2.7.3
   CoA + 2-Oxoglutarate + 2 Oxidizedferredoxin => CO2 + 2 H+ + Succinyl-CoA + 2 Reducedferredoxin  (cytosol)

7. (S)-Malate hydro-lyase (rxn00799), EC 4.2.1.2
   L-Malate <=> H2O + Fumarate  (cytosol)

8. Succinate:ubiquinone oxidoreductase (rxn06109), EC 1.3.5.1
   Succinate + Q <=> Fumarate + QH2  (cytosol)